A KEGG organism pathway
Organism: Dickeya fangzhongdai ND14b (Prokaryotes > Bacteria > Enterobacteria > Dickeya)
Genes are placed on KEGG's reference pathway by orthology. The organism may not use every step.

## Genes
  LH89_07650: membrane protein [K12340]
  LH89_08185: hypothetical protein [K12340]
  LH89_10485: membrane protein [K12340]
  LH89_08190: hemolysin D [K11003]
  LH89_08195: peptidase C39 [K11004]
  LH89_00480: type III secretion protein [K04056]
  LH89_00590: secretin [K03219]
  LH89_00500: type III secretion protein [K04058]
  LH89_00535: type III secretion protein [K03222]
  ssaR (LH89_00465): type III secretion system protein SsaR [K03226]
  LH89_00460: type III secretory protein EscS [K03227]
  LH89_00455: type III secretion system protein [K03228]
  LH89_00450: type III secretion system protein [K03229]
  LH89_00495: type III secretion protein HrpI [K03230]
  fliI (LH89_00485): ATP synthase [K03224; EC 7.4.2.8]
  LH89_00470: aldolase [K03225]
  LH89_00545: serine kinase [K03223]
  LH89_19320: general secretion pathway protein GspD [K02453]
  LH89_19305: pullulanase [K02465]
  LH89_19315: general secretion pathway protein GspC [K02452]
  LH89_19330: type II secretion protein F [K02455]
  LH89_19335: general secretion pathway protein GspG [K02456]
  LH89_19340: type II secretion protein H [K02457]
  LH89_19345: general secretion pathway protein GspI [K02458]
  LH89_19350: general secretion pathway protein GspJ [K02459]
  LH89_19355: type II secretion protein K [K02460]
  LH89_19360: general secretion pathway protein GspL [K02461]
  LH89_19365: type II secretion protein M [K02462]
  LH89_19325: general secretion pathway protein GspE [K02454; EC 7.4.2.8]
  LH89_19370: prepilin peptidase [K02464; EC 3.4.23.43, 2.1.1.-]
  secD (LH89_06835): preprotein translocase subunit SecD [K03072]
  LH89_06830: preprotein translocase subunit SecF [K03074]
  secE (LH89_11105): preprotein translocase subunit SecE [K03073]
  secG (LH89_09160): preprotein translocase subunit SecG [K03075]
  secY (LH89_14755): preprotein translocase subunit SecY [K03076]
  yajC (LH89_06840): preprotein translocase subunit YajC [K03210]
  LH89_12260: membrane protein insertase [K03217]
  secA (LH89_16110): preprotein translocase subunit SecA [K03070; EC 7.4.2.8]
  LH89_16105: Secretion monitor [K13301]
  LH89_13280: cell division protein FtsY [K03110]
  LH89_11375: preprotein translocase subunit SecB [K03071]
  LH89_17895: signal recognition particle [K03106; EC 3.6.5.4]
  LH89_11265: preprotein translocase subunit TatA [K03116]
  LH89_11260: preprotein translocase subunit TatA [K03117]
  LH89_11255: twin-arginine protein translocation system subunit TatC [K03118]
  LH89_06180: prohead protease [K03425]
  LH89_20205: transglycosylase [K03194]
  LH89_20200: conjugal transfer protein [K03197]
  LH89_20190: Minor pilin of type IV secretion complex (VirB5) [K03200]
  LH89_20170: type VI secretion protein [K03204]
  LH89_20185: conjugal transfer protein TrbL [K03201]
  LH89_20175: membrane protein [K03203]
  LH89_20165: membrane protein [K03195]
  LH89_20195: ATPase [K03199; EC 7.4.2.8]
  LH89_20160: ATPase [K03196; EC 7.4.2.8]
  LH89_05315: type VI secretion protein VgrG [K11904]
  LH89_11980: type VI secretion protein VgrG [K11904]
  LH89_05320: major exported protein [K11903]
  LH89_11985: major exported protein [K11903]
  LH89_05195: type VI secretion protein [K11906]
  LH89_05160: type VI secretion protein IcmF [K11891]
  LH89_05185: type IV secretion protein DotU [K11892]
  LH89_05180: Clp protease ClpV [K11907]

The pathway described above: Bacterial secretion system - Dickeya fangzhongdai ND14b
KEGG pathway ced03070
Class: Environmental Information Processing > Membrane transport
